One subsystem of SRR9274673.asm1 (Gibbons-Lab/2021_microbiome_course_data), a genome-scale metabolic model of an organism or community that the file does not name: 17 reactions and 25 genes.
The model file names no subsystems; reactions are grouped by the subsystem or pathway that their identifiers have in BiGG, VMH, KEGG or MetaCyc, so a group may be only a fragment of its pathway.

1. 3-sulfino-alanine transaminase (irreversible), EC 2.6.1.1
   3-Sulfino-L-alanine + 2-Oxoglutarate + H+ <=> 3-Sulfinopyruvate + L-Glutamate  (cytosol)
   Genes: k141_20_47 or k141_34_11

2. Alanyl aminopeptidase (cys-gly), EC 3.4.11.1, 3.4.11.2, 3.4.11.23, 3.4.13.-, 3.4.13.18
   Cys Gly + H2O => L-Cysteine + Glycine  (cytosol)
   Genes: k141_240_14 or k141_35_35 or k141_39_45 or (k141_189_18 and k141_315_28)

3. Cysteine Desulfhydrase, EC 4.4.1.1, 4.4.1.28, 4.4.1.8
   L-Cysteine + H2O => Hydrogen sulfide + Ammonium + Pyruvate  (cytosol)
   Genes: k141_123_56 or k141_20_17 or k141_34_38

4. Cysteine synthase, EC 2.5.1.47, 2.5.1.65
   O-Acetyl-L-serine + Hydrogen sulfide => Acetate + L-Cysteine + H+  (cytosol)
   Genes: k141_119_29 or k141_303_12 or k141_34_38

5. Cysteine desulfurase
   L-Cysteine <=> L-Alanine + Sulfur  (cytosol)
   Genes: k141_42_31

6. Cysteine transaminase, EC 2.6.1.1, 2.6.1.3
   2-Oxoglutarate + L-Cysteine => L-Glutamate + Mercaptopyruvate  (cytosol)
   Genes: k141_178_82 or k141_20_47 or k141_34_11

7. Cysteine synthase, EC 2.5.1.47, 2.5.1.65
   O-Acetyl-L-serine + Hydrogen sulfide => Acetate + L-Cysteine + H+  (cytosol)
   Genes: k141_119_29

8. ASPA2
   3-Sulfino-L-alanine + 2-Oxoglutarate + H+ => 3-Sulfinopyruvate + L-Glutamate  (cytosol)
   Genes: k141_34_11

9. Sulfate adenyltransferase, EC 2.7.7.4
   ATP + GTP + H2O + Sulfate => Adenosine 5'-phosphosulfate + GDP + Phosphate + Diphosphate  (cytosol)
   Genes: k141_61_22 and k141_61_23

10. Adenylyl-sulfate kinase, EC 2.7.1.25
   Adenosine 5'-phosphosulfate + ATP => ADP + H+ + 3'-Phosphoadenylyl sulfate  (cytosol)
   Genes: k141_61_22 or k141_61_24 or (k141_61_22 and k141_61_23)

11. Phosphoadenylyl-sulfate reductase (thioredoxin), EC 1.8.4.8
   3'-Phosphoadenylyl sulfate + Reduced thioredoxin => 2 H+ + Adenosine 3',5'-bisphosphate + Sulfite + Oxidized thioredoxin  (cytosol)
   Genes: k141_169_72 or k141_62_24 or k141_78_197

12. 3',5'-bisphosphate nucleotidase, EC 3.1.3.7, 3.1.3.97
   H2O + Adenosine 3',5'-bisphosphate => AMP + Phosphate  (cytosol)
   Genes: k141_61_26

13. Sulfite reductase (NADPH2), EC 1.8.1.2
   5 H+ + 3 NADPH + Sulfite => 3 H2O + Hydrogen sulfide + 3 NADP+  (cytosol)
   Genes: k141_54_75 or k141_83_26

14. Serine O-acetyltransferase, EC 2.3.1.30
   Acetyl-CoA + L-Serine <=> O-Acetyl-L-serine + CoA  (cytosol)
   Genes: k141_133_130

15. Cysteine synthase  Thiosulfate, EC 2.5.1.47, 2.5.1.49, 4.2.99.8
   O-Acetyl-L-serine + Reduced thioredoxin + Thiosulfate => Acetate + L-Cysteine + H+ + Sulfite + Oxidized thioredoxin  (cytosol)
   Genes: k141_119_29 or k141_34_38

16. O-acetyl-L-serine sulfhydrylase, EC 2.5.1.47
   O-Acetyl-L-serine + Thiosulfate => Acetate + S-Sulfo-L-cysteine  (cytosol)
   Genes: k141_119_29 or k141_67_33

17. S-sulfo-L-cysteine sulfite lyase
   2 Reduced glutathione + S-Sulfo-L-cysteine => L-Cysteine + Oxidized glutathione + H+ + Sulfite  (cytosol)

Genes: k141_20_47, k141_34_11, k141_61_22, k141_61_24, k141_61_23, k141_119_29, k141_34_38, k141_240_14, k141_35_35, k141_39_45, k141_189_18, k141_315_28, k141_61_26, k141_123_56, k141_20_17, k141_42_31, k141_303_12, k141_178_82, k141_169_72, k141_62_24, k141_78_197, k141_133_130, k141_67_33, k141_54_75, k141_83_26

Subsystem: Cysteine Metabolism